One subsystem of AGORA2 Pseudomonas aeruginosa XMG, a genome-scale metabolic model of Pseudomonas aeruginosa XMG, version 2.01: 24 reactions and 31 genes.
Reactions are grouped by the subsystem they have in other AGORA2 strains.

1. succinate dehyrdogenase, EC 1.3.99.1
   FADH2 + Ubiquinone-8 <=> FAD + Ubiquinol-8  (cytoplasm)
   Genes: (W9W_RS0114325 and (W9W_RS0114320 or WP_003087407.1)) or W9W_RS0114310 or W9W_RS0114315
   MetaNetX MNXR84240

2. 3-Carboxy-1-hydroxypropyl-ThPP:lipoamide, EC 1.2.4.2
   3-Carboxy-1-hydroxypropyl-ThPP + lipoamide <=> S-Succinyldihydrolipoamide + Thiamine diphosphate  (cytoplasm)
   Genes: 1169413.3.2797_11.peg or 1169413.3.2798_12.peg or 1169413.3.2799_13.peg
   MetaNetX MNXR79613

3. 2-oxoglutarate dehydrogenase, EC 1.2.4.2
   2-Oxoglutarate + H+ + Thiamine diphosphate => 3-Carboxy-1-hydroxypropyl-ThPP + CO2  (cytoplasm)
   Genes: 1169413.3.2797_11.peg or 1169413.3.2798_12.peg or 1169413.3.2799_13.peg
   MetaNetX MNXR70375

4. aconitase (half-reaction A, Citrate hydro-lyase), EC 4.2.1.3
   Citrate <=> cis-Aconitate + H2O  (cytoplasm)
   Genes: W9W_RS0120695 or ((W9W_RS0121735 or WP_017002253.1) and (W9W_RS0120695 or W9W_RS0121735))
   MetaNetX MNXR443

5. aconitase (half-reaction B, Isocitrate hydro-lyase), EC 4.2.1.3
   cis-Aconitate + H2O <=> Isocitrate  (cytoplasm)
   Genes: W9W_RS0120695 or ((W9W_RS0121735 or W9W_RS0120695) and (W9W_RS0121735 or WP_017002253.1))
   MetaNetX MNXR30609

6. Isocitrate Dehydrogenase (NADP), EC 1.1.1.42
   Isocitrate + NADP+ => 2-Oxoglutarate + CO2 + NADPH  (cytoplasm)
   Genes: 1169413.3.2697_7.peg or 1169413.3.2698_10.peg or 1169413.3.2698_10.peg

7. Isocitrate lyase, EC 4.1.3.1
   Isocitrate => glyoxylate + Succinate  (cytoplasm)
   Genes: 1169413.3.2708_41.peg
   MetaNetX MNXR31733

8. succinate dehydrogenase
   FAD + Succinate => FADH2 + Fumarate  (cytoplasm)

9. fumarate reductase, EC 1.3.99.1
   Fumarate + Ubiquinol-8 => Ubiquinone-8 + Succinate  (cytoplasm)

10. succinate dehydrogenase (irreversible), EC 1.3.5.2
   Ubiquinone-8 + Succinate => Fumarate + Ubiquinol-8  (cytoplasm)
   Genes: 1169413.3.2793_29.peg or 1169413.3.2794_33.peg
   MetaNetX MNXR69008

11. Fumarase, EC 4.2.1.2
   Fumarate + H2O <=> L-malate  (cytoplasm)
   Genes: 1169413.3.2165_34.peg or 1169413.3.5172_36.peg
   Rhea 12463; KEGG R01082; MetaNetX MNXR99705

12. (S)-Malate:FAD oxidoreductase, irreversible
   FAD + L-malate => FADH2 + Oxaloacetate  (cytoplasm)
   Genes: WP_003102300.1 or WP_003099345.1 or W9W_RS0118880 or W9W_RS0104115

13. citrate synthase, EC 2.3.3.1, 2.3.3.16, 2.3.3.3
   Acetyl-CoA + H2O + Oxaloacetate => Citrate + CoA + H+  (cytoplasm)

14. Citrate Lyase, EC 4.1.3.6
   Citrate => Acetate + Oxaloacetate  (cytoplasm)
   Rhea 10763; KEGG R00362; MetaNetX MNXR96731

15. Malate Dehydrogenase, EC 1.1.1.299, 1.1.1.37
   L-malate + NAD+ <=> H+ + NADH + Oxaloacetate  (cytoplasm)
   Rhea 21435; KEGG R00342; MetaNetX MNXR101439

16. ITP oxaloacetate carboxy lyase adding ITP phosphoenolpyruvate forming, irreversible
   ITP(3-) + Oxaloacetate => CO2 + IDP(3-) + Phosphoenolpyruvate  (cytoplasm)
   Genes: W9W_RS0111720 or WP_003114358.1

17. phosphoenolpyruvate carboxykinase, EC 4.1.1.49
   ATP + Oxaloacetate <=> ADP + CO2 + Phosphoenolpyruvate  (cytoplasm)
   MetaNetX MNXR4383

18. Oxaloacetate synthase, reversible, EC 2.3.3.1, 2.3.3.3, 4.1.3.7
   Citrate + CoA + H+ <=> Acetyl-CoA + H2O + Oxaloacetate  (cytoplasm)
   Genes: 1169413.3.2792.peg
   MetaNetX MNXR1298

19. Malate dehydrogenase (ubiquinone 8 as acceptor), EC 1.1.5.4
   L-malate + Ubiquinone-8 => Oxaloacetate + Ubiquinol-8  (cytoplasm)
   Genes: 1169413.3.3673_40.peg or 1169413.3.805_40.peg
   MetaNetX MNXR69427

20. Malate dehydrogenase (menaquinone 8 as acceptor), EC 1.1.5.4
   L-malate + Menaquinone 8 => Menaquinol 8 + Oxaloacetate  (cytoplasm)
   Genes: 1169413.3.3673_40.peg or 1169413.3.805_40.peg
   MetaNetX MNXR26688

21. malic enzyme (NAD), EC 1.1.1.38
   L-malate + NAD+ => CO2 + NADH + Pyruvate  (cytoplasm)
   Genes: W9W_RS0110375 or WP_003103761.1
   MetaNetX MNXR3470

22. succinate dehydrogenase (irreversible) (menaquinone8)
   Menaquinone 8 + Succinate => Fumarate + Menaquinol 8  (cytoplasm)
   Genes: 1169413.3.2793_29.peg or 1169413.3.2794_33.peg

23. succinyl-CoA synthetase (ADP-forming), EC 6.2.1.5
   ATP + CoA + Succinate <=> ADP + phosphate + Succinyl-CoA  (cytoplasm)
   Genes: 1169413.3.2800_21.peg or 1169413.3.2801_20.peg
   MetaNetX MNXR4958

24. succinyl-CoA:enzyme N6-(dihydrolipoyl)lysine S-succinyltransferase, irreversible
   dihydrolipoamide + Succinyl-CoA => S-Succinyldihydrolipoamide + CoA  (cytoplasm)
   Genes: 1169413.3.2797_11.peg or 1169413.3.2798_12.peg or 1169413.3.2799_13.peg

Subsystem: Citric acid cycle